De Novo Triacylglycerol Biosynthesis TG(a-25:0/a-25:0/20:0) (PW148711)

Organism: Mus musculus
Category: Metabolic
Propagated by homology from PW040141

Summary
A triglyceride (TG, triacylglycerol, TAG, or triacylglyceride) is an ester derived from glycerol and three fatty acids. Triglycerides are the main constituents of body fat in humans and other animals, as well as vegetable fat. They are also present in the blood to enable the bidirectional transference of adipose fat and blood glucose from the liver, and are a major component of human skin oils. (Wikipedia) De novo biosynthesis of triglycerides is also known as the phosphatidic acid pathway, and it is mainly associated with the liver and adipose tissue. All membrane-localized enzymes are coloured dark green in the image. First, dihydroxyacetone phosphate (or glycerone phosphate) from glycolysis is used by the cytosolic enzyme glycerol-3-phosphate dehydrogenase [NAD(+)] to synthesize sn-glycerol 3-phosphate. Second, the mitochondrial outer membrane enzyme glycerol-3-phosphate acyltransferase esterifies an acyl-group to the sn-1 position of sn-glycerol 3-phosphate to form 1-acyl-sn-glycerol 3-phosphate (lysophosphatidic acid or LPA). The next three steps are localized to the endoplasmic reticulum membrane. The enzyme 1-acyl-sn-glycerol-3-phosphate acyltransferase converts LPA into phosphatidic acid (1,2-diacyl-sn-glycerol 3-phosphate) by esterifying an acyl-group to the sn-2 position of the glycerol backbone. Next, magnesium-dependent phosphatidate phosphatase catalyzes the conversion of phosphatidic acid into diacylglycerol. Last, the enzyme diacylglycerol O-acyltransferase synthesizes triacylglycerol from diacylglycerol and a fatty acyl-CoA.

Reactions among these elements
1. Dihydroxyacetone phosphate + NADH => Glycerol 3-phosphate + NAD; catalyst: Glycerol-3-phosphate dehydrogenase [NAD(+)], cytoplasmic (Gpd1)
2. Anteisopentacosanoyl-CoA + Glycerol 3-phosphate => Coenzyme A + LysoPA(a-25:0/0:0); catalyst: Glycerol-3-phosphate acyltransferase (Gpam)
3. LysoPA(a-25:0/0:0) + Anteisopentacosanoyl-CoA => Coenzyme A + PA(a-25:0/a-25:0); catalyst: 1-Acyl-sn-glycerol-3-phosphate acyltransferase (Agpat2)
4. PA(a-25:0/a-25:0) + Water => DG(a-25:0/a-25:0/0:0) + Phosphate; catalyst: Phosphatidate phosphatase (Lpin1)
5. DG(a-25:0/a-25:0/0:0) + Eicosanoyl-CoA => TG(a-25:0/a-25:0/20:0) + Coenzyme A; catalyst: Diacylglycerol O-acyltransferase

Proteins
Glycerol-3-phosphate dehydrogenase [NAD(+)], cytoplasmic (Gpd1, P13707)

Metabolites
Anteisopentacosanoyl-CoA; Coenzyme A; DG(a-25:0/a-25:0/0:0); Dihydroxyacetone phosphate; Eicosanoyl-CoA; Glycerol 3-phosphate; Hydrogen Ion; LysoPA(a-25:0/0:0); NAD; NADH; PA(a-25:0/a-25:0); Phosphate; TG(a-25:0/a-25:0/20:0); Water